One subsystem of Path2Models BMID000000141582, a genome-scale metabolic model of Polaromonas naphthalenivorans (strain CJ2): 12 reactions and 17 genes.
The model assigns no subsystems; reactions are grouped by the KEGG pathway of their KEGG reaction, so a group may be only a fragment of its pathway. Arrows are two-way because the pipeline did not curate directions.

reaction | equation | compartment | EC | gene rule | PMID
R07671 | ascorbate + Protein N(pi)-phospho-L-histidine ⇌ Protein histidine + L-ascorbate-6-phosphate | intracellular | 2.7.1.69 | Pnap_0237 | -
R03277 | pyruvate + 2-hydroxy-3-oxopropanoate ⇌ 2-dehydro-3-deoxy-D-glucarate(2-) | intracellular | 4.1.2.20 | Pnap_1599 or MetaCyc_GJ8X_1619_MONOMER | -
D-glucarate hydro-lyase | H2O + 2-dehydro-3-deoxy-D-glucarate(2-) ⇌ D-glucarate | intracellular | 4.2.1.40 | Pnap_1130 | -
D-Glucarate hydro-lyase | H2O + 5-dehydro-4-deoxy-D-glucarate(2-) ⇌ D-glucarate | intracellular | 4.2.1.40 | Pnap_1130 or MetaCyc_GJ8X_1149_MONOMER | -
D-Glucuronolactone:NAD+ oxidoreductase | 3 H(+) + NADH(2-) + D-glucarate ⇌ D-glucurono-6,3-lactone + 2 H2O + NAD(+) | intracellular | 1.2.1.3 | Pnap_1598 or Pnap_1691 or Pnap_2664 or Pnap_3013 | -
UDP-glucose:NAD+ 6-oxidoreductase | H2O + UDP-D-glucose(2-) + 2 NAD(+) ⇌ 3 H(+) + 2 NADH(2-) + UDP-alpha-D-glucuronate(3-) | intracellular | 1.1.1.22 | MetaCyc_GJ8X_3176_MONOMER | -
5-Dehydro-4-deoxy-D-glucarate tartronate-semialdehyde-lyase | pyruvate + 2-hydroxy-3-oxopropanoate ⇌ 5-dehydro-4-deoxy-D-glucarate(2-) | intracellular | 4.1.2.20 | Pnap_1599 or MetaCyc_GJ8X_1619_MONOMER | -
galactarate hydro-lyase (5-dehydro-4-deoxy-D-glucarate-forming) | H2O + 5-dehydro-4-deoxy-D-glucarate(2-) ⇌ D-galactarate | intracellular | 4.2.1.42 | Pnap_1597 or MetaCyc_GJ8X_1617_MONOMER | -
5-Dehydro-4-deoxy-D-glucarate hydro-lyase (decarboxylating) | H(+) + 5-dehydro-4-deoxy-D-glucarate(2-) ⇌ CO(2) + H2O + 2,5-dioxopentanoate | intracellular | 4.2.1.41 | Pnap_1596 or MetaCyc_GJ8X_1616_MONOMER | -
2,5-dioxopentanoate:NADP+ 5-oxidoreductase | H2O + NADP(+) + 2,5-dioxopentanoate ⇌ 2 H(+) + 2-oxoglutarate + NADPH | intracellular | 1.2.1.-, 1.2.1.26, 1.2.1.3 | Pnap_1598 or Pnap_1691 or Pnap_2664 or Pnap_3013 or MetaCyc_GJ8X_2672_MONOMER | -
L-Gulono-1,4-lactone lactonohydrolase | H2O + L-gulono-1,4-lactone ⇌ H(+) + L-gulonate | intracellular | 3.1.1.17, 3.1.1.25 | Pnap_0570 | -
L-Arabinonate hydro-lyase | L-arabinonate ⇌ 2-dehydro-3-deoxy-L-arabinonate + H2O | intracellular | 4.2.1.25 | Pnap_2666 | -

Subsystem: Ascorbate and aldarate metabolism